Model Exported from COBRA Toolbox (hongzhonglu/yeast_GEM_multi_omics_analysis): Porphyrin and chlorophyll metabolism
Organism: Saccharomyces cerevisiae S288C
14 reactions and 23 genes.

- H+ + L-glycine + succinyl-CoA -> 5-aminolevulinate + CO2 + CoA in the cytoplasm. 5-aminolevulinate synthase, encoded by HEM1 [YDR232W].
- 2 5-aminolevulinate -> H+ + 2 H2O + porphobilinogen in the cytoplasm. porphobilinogen synthase, encoded by HEM2 [YGL040C].
- H2O + 4 porphobilinogen -> 4 ammonium + preuroporphyrinogen in the cytoplasm. hydroxymethylbilane synthase, encoded by HEM3 [YDL205C].
- preuroporphyrinogen -> H2O + uroporphyrinogen III in the cytoplasm. uroporphyrinogen-III synthase, encoded by HEM4 [YOR278W].
- 4 H+ + uroporphyrinogen III -> 4 CO2 + coproporphyrinogen III in the cytoplasm. uroporphyrinogen decarboxylase (uroporphyrinogen III), encoded by HEM12 [YDR047W].
- coproporphyrinogen III + 2 H+ + oxygen -> 2 CO2 + 2 H2O + protoporphyrinogen in the cytoplasm. coproporphyrinogen oxidase (O2 required), encoded by HEM13 [YDR044W].
- 3 oxygen + 2 protoporphyrinogen -> 6 H2O + 2 protoporphyrin in the cytoplasm. protoporphyrinogen oxidase, encoded by HEM14 [YER014W].
- iron(2+) + protoporphyrin -> ferroheme b + 2 H+ in the cytoplasm. ferrochelatase, encoded by HEM15 [YOR176W].
- farnesyl diphosphate + ferroheme b + H2O -> diphosphate + heme o in the cytoplasm. Heme O synthase, encoded by COX10 [YPL172C].
- heme o + NADH + oxygen -> H2O + heme a + NAD in the cytoplasm. heme O monooxygenase, encoded by COX15 [YER141W] or (ARH1 [YDR376W] and YAH1 [YPL252C]).
- Cytochrome c <-> ferroheme b + Apocytochrome c in the cytoplasm. Cytochrome c apocytochrome-c-lyase, encoded by CYC3 [YAL039C] or CYT2 [YKL087C]. added after new annotation (PR #142) | MetaNetX ID curated (PR #220)
- 4 H+ + 4 iron(2+) + oxygen <-> 2 H2O + 4 iron(3+) in the cytoplasm. Fe(II):oxygen oxidoreductase; Fe2+:oxygen oxidoreductase, encoded by YFH1 [YDL120W]. added after new annotation (PR #142)
- NADPH + 2 iron(3+) <-> H+ + 2 iron(2+) + NADP(+) in the cytoplasm. Fe(II):NADP+ oxidoreductase, encoded by FRE8 [YLR047C] or FRE2 [YKL220C] or FRE1 [YLR214W] or FRE4 [YNR060W] or FRE7 [YOL152W] or FRE3 [YOR381W] or FRE5 [YOR384W]. added after new annotation (PR #142)
- NADPH + 2 iron(3+) <-> H+ + 2 iron(2+) + NADP(+) in the cytoplasm. Fe(II):NADP+ oxidoreductase, encoded by FRE6 [YLL051C]. added after new annotation (PR #142)